Organism: Saccharomyces cerevisiae S288C
Source: YMDB

Reactions of these enzymes among the pathway's metabolites:
1. PA(10:0/10:0) + Hydrogen Ion + Cytidine triphosphate => Pyrophosphate + CDP-DG(10:0/10:0); enzyme: Phosphatidate cytidylyltransferase (CDS1), Phosphatidate cytidylyltransferase, mitochondrial (TAM41)
2. CDP-DG(10:0/10:0) + Glycerol 3-phosphate => PGP(10:0/10:0) + hydron + Cytidine monophosphate; enzyme: CDP-diacylglycerol--glycerol-3-phosphate 3-phosphatidyltransferase (PGS1)
3. PGP(10:0/10:0) + water => phosphate + PG(10:0/10:0); enzyme: Phosphatidylglycerophosphatase GEP4, mitochondrial (GEP4)
4. PG(10:0/10:0) + CDP-DG(15:1(9Z)/25:1(11Z)) => Cytidine monophosphate + Hydrogen Ion + CL(10:0/10:0/15:1(9Z)/25:1(11Z)); enzyme: Cardiolipin synthase (CRD1)
5. CL(10:0/10:0/15:1(9Z)/25:1(11Z)) => 1-MLCL(0:0/16:0/16:0/16:0); enzyme: Cld1p (N1P9W4)
6. 2-MLCL(16:0/16:0/16:0/0:0) => CL(10:0/10:0/15:1(9Z)/25:1(11Z)); enzyme: Taz1p (N1NWI7)

Proteins:
Probable 1-acyl-sn-glycerol-3-phosphate acyltransferase (SLC1, YDL052C, P33333); Glycerol-3-phosphate O-acyltransferase 1 (GPT1, YBL011W, P32784); Glycerol-3-phosphate O-acyltransferase 2 (GPT2, YKR067W, P36148); Lysophospholipid acyltransferase (ALE1, YOR175C, Q08548); CDP-diacylglycerol--glycerol-3-phosphate 3-phosphatidyltransferase (PGS1, YCL004W, P25578); Phosphatidate cytidylyltransferase (CDS1, YBR029C, P38221); Cardiolipin synthase (CRD1, YDL142C, Q07560); Lipase 5 (TGL5, YOR081C, Q12043); Lipase 4 (TGL4, YKR089C, P36165); Phosphatidylglycerophosphatase GEP4, mitochondrial (GEP4, YHR100C, P38812); Taz1p (N1NWI7); Cld1p (N1P9W4); Mitochondrial distribution and morphology protein 35 (MDM35, YKL053C-A, O60200); Mitochondrial distribution and morphology protein 10 (MDM10, YAL010C, P18409); Maintenance of mitochondrial morphology protein 1 (MMM1, YLL006W, P41800); Mitochondrial distribution and morphology protein 34 (MDM34, YGL219C, P53083); Phosphatidate cytidylyltransferase, mitochondrial (TAM41, YGR046W, P53230); Protein UPS1, mitochondrial (UPS1, YLR193C, Q05776); Lysophosphatidic acid:oleoyl-CoA acyltransferase 1 (LOA1, YPR139C, Q06508); Mitochondrial distribution and morphology protein 12 (MDM12, YOL009C, Q92328)

Metabolites:
Coenzyme A; Glycerol 3-phosphate; Pyrophosphate; LPA(16:0/0:0); Cytidine triphosphate; Palmityl-CoA; Dihydroxyacetone phosphate; Cytidine monophosphate; NADPH; NADP; hexadec-2-enoyl-CoA; palmitoyl-CoA; hydron; water; phosphate; PA(16:0/16:1(9Z)); CL(10:0/10:0/15:1(9Z)/25:1(11Z)); 1-MLCL(0:0/16:0/16:0/16:0); 2-MLCL(16:0/16:0/16:0/0:0); CDP-DG(10:0/10:0); CDP-DG(15:1(9Z)/25:1(11Z)); PA(10:0/10:0); Glycerone phosphate; PG(10:0/10:0); PGP(10:0/10:0)

Pathway: Cardiolipin Biosynthesis CL(10:0/10:0/15:1(9Z)/25:1(11Z)) (PW003544)